2702.332 (emmamglass/Gardnerella_Pangenome): Propanoate metabolism
Organism: Gardnerella vaginalis
4 reactions and 4 genes.
The model file names no subsystems; reactions are grouped by the subsystem or pathway that their identifiers have in BiGG, VMH, KEGG or MetaCyc, so a group may be only a fragment of its pathway.
Identifiers like gva:HMPREF0424_0623 are KEGG genes, often of other species, which seem to stand in for this genome's matching genes.

1. ATP:propanoate phosphotransferase (rxn28091_c), EC 2.7.2.1, 2.7.2.15
   Propionate + ATP ⇌ ADP + Propionyl phosphate  (cytosol)
   Genes: gva:HMPREF0424_0623

2. PTAALT-RXN (rxn28107_c), EC 2.3.1.-, 2.3.1.222, 2.3.1.8
   Phosphate + Propionyl-CoA ⇌ Propionyl phosphate + CoA  (cytosol)
   Genes: gva:HMPREF0424_0624

3. 2-Hydroxybutyrate:NAD+ oxidoreductase (rxn00741_c), EC 1.1.1.27
   2-Hydroxybutyrate + NAD ⇌ NADH + H+ + 2-Oxobutyrate  (cytosol)
   Genes: gva:HMPREF0424_0663

4. 2-Oxobutanoate formate lyase (rxn35425_c), EC 2.3.1.-, 2.3.1.54
   2-Oxobutyrate + CoA ⇌ Propionyl-CoA + Formate  (cytosol)
   Genes: gva:HMPREF0424_0886

Genes: gva:HMPREF0424_0886, gva:HMPREF0424_0624, gva:HMPREF0424_0623, gva:HMPREF0424_0663